Organism: Saccharomyces cerevisiae
Category: Metabolite Pathway / Metabolic

## Description
The biosynthesis of cardiolipin (CL) begins in the endoplasmic reticulum. Glycerone phosphate interacts with an NADPH resulting in the release of NADP and glycerol 3-phosphate. Glycerol 3-phosphate reacts with glycerol-3-phosphate O-acyltransferase resulting in the release of 1-acyl-sn-glycerol 3-phosphate (lysophosphatidic acid or LysoPA). The resulting compound reacts with an acyl-CoA via lysophosphatidate acyltransferase, resulting in the release of a phosphatidic acid (PA or 1,2-diacyl-sn-glycerol 3-phosphate). Phosphatidic acid is transported to the mitochondrial outer membrane. Once in, it gets transported into the mitochondrial inner membrane. The phosphatidic acid reacts with cytidine triphosphate through a phosphatidate cytidyltransferase resulting in the release of a CDP-diacylglycerol (CDP-DG). The resulting compound reacts with a glycerol 3-phosphate through a CDP-diacylglycerol-glycerol-3-phosphate 3-phosphatidyltransferase resulting in the release of cytidine monophosphate and phosphatidylglycerophosphate (PGP). PGP reacts with phosphatidylglycerophosphatase GEP4 resulting in the release of phosphatidylglycerol (PG). PG reacts with a CDP-DG through a cardiolipin synthase resulting in the release of CL and cytidine monophosphate. Cardiolipin remodelling begins with the removal of an acyl chain to form 1-monolysocardiolipin (1-MLCL) via the lipase Cld1p. This is followed by the enzyme Taz1p transferring an acyl chain from a phospholipid (e.g. phosphatidylcholine) to reform cardiolipin.

## Steps
1. Hydrogen Ion + Glycerone phosphate + NADPH => NADP + Glycerol 3-phosphate
2. (2E)-Hexadecenoyl-CoA + Glycerol 3-phosphate => Coenzyme A + 1-palmitoylglycerol 3-phosphate; enzyme: Glycerol-3-phosphate O-acyltransferase (GPT2, SCT1)
3. Palmityl-CoA + 1-palmitoylglycerol 3-phosphate => Coenzyme A + PA(10:0/16:1(11Z)); enzyme: oleoyl-CoA: lysophosphatidate acyltransferase (LOA1, ALE1, TGL4, SLC1, TGL5)
4. Transport: PA(10:0/16:1(11Z)) [Endoplasmic Reticulum] => PA(10:0/16:1(11Z)) [Mitochondrial Outer Membrane]; transporter: ERMES COMPLEX (MMM1, MDM12, MDM10, MDM34)
5. Transport: PA(10:0/16:1(11Z)) [Mitochondrial Outer Membrane] => PA(10:0/16:1(11Z)) [Inner Membrane]; transporter: Ups1/Mdm35p heterodimer (UPS1, MDM35)
6. PA(10:0/16:1(11Z)) + Cytidine triphosphate + Hydrogen Ion => Pyrophosphate + CDP-DG(10:0/16:1(11Z)); enzyme: Phosphatidate cytidylyltransferase (CDS1, TAM41); EC 2.7.7.41
7. CDP-DG(10:0/16:1(11Z)) + Glycerol 3-phosphate => Cytidine monophosphate + PGP(16:0/16:0) + Hydrogen Ion; enzyme: CDP-diacylglycerol--glycerol-3-phosphate 3-phosphatidyltransferase (PGS1); EC 2.7.8.5
8. Water + PGP(16:0/16:0) => PG(16:0/16:0) + Phosphate; enzyme: Phosphatidylglycerophosphatase GEP4, mitochondrial (GEP4); EC 3.1.3.27
9. PG(16:0/16:0) + CDP-DG(16:1(9Z)/28:1(11Z)) => Cytidine monophosphate + Hydrogen Ion + CL(10:0/16:1(11Z)/16:1(9Z)/28:1(11Z)); enzyme: Cardiolipin synthase (CMP-forming) (CRD1); EC 2.7.8.41
10. CL(10:0/16:1(11Z)/16:1(9Z)/28:1(11Z)) => CL(10:0/16:1(11Z)/16:1(9Z)/28:1(11Z)) (the change is not specified)
11. CL(10:0/16:1(11Z)/16:1(9Z)/28:1(11Z)) => 1-MLCL(0:0/16:0/16:0/16:0); enzyme: lipase Cldp1 (CENPK1137D_3078)
12. 1-MLCL(0:0/16:0/16:0/16:0) => 2-MLCL(16:0/16:0/16:0/0:0)
13. 2-MLCL(16:0/16:0/16:0/0:0) => 2-MLCL(16:0/16:0/16:0/0:0) (the change is not specified)
14. 2-MLCL(16:0/16:0/16:0/0:0) => CL(10:0/16:1(11Z)/16:1(9Z)/28:1(11Z)); enzyme: transacylase Taz1p (CENPK1137D_1833)

## Proteins
Glycerol-3-phosphate O-acyltransferase 2 (GPT2, P36148); Glycerol-3-phosphate O-acyltransferase 1 (SCT1, P32784); acyl-CoA:lyso-phospholipid acyltransferase (ALE1, Q08548); Probable 1-acyl-sn-glycerol-3-phosphate acyltransferase (SLC1, P33333); Lipase 4 (TGL4, P36165); Lysophosphatidic acid:oleoyl-CoA acyltransferase 1 (LOA1, Q06508); Lipase 5 (TGL5, Q12043); CDP-diacylglycerol--glycerol-3-phosphate 3-phosphatidyltransferase (PGS1, P25578); Phosphatidate cytidylyltransferase, mitochondrial (TAM41, P53230); Phosphatidylglycerophosphatase GEP4, mitochondrial (GEP4, P38812); Protein UPS1, mitochondrial (UPS1, Q05776); Mitochondrial distribution and morphology protein 34 (MDM34, P53083); Phosphatidate cytidylyltransferase (CDS1, P38221); Mitochondrial distribution and morphology protein 35 (MDM35, O60200); Maintenance of mitochondrial morphology protein 1 (MMM1, P41800); Mitochondrial distribution and morphology protein 10 (MDM10, P18409); Mitochondrial distribution and morphology protein 12 (MDM12, Q92328); Cardiolipin synthase (CMP-forming) (CRD1, Q07560); lipase Cldp1 (CENPK1137D_3078, N1P9W4); transacylase Taz1p (CENPK1137D_1833, N1NWI7)

## Metabolites
(2E)-Hexadecenoyl-CoA; 1-MLCL(0:0/16:0/16:0/16:0); 1-palmitoylglycerol 3-phosphate; 2-MLCL(16:0/16:0/16:0/0:0); CDP-DG(10:0/16:1(11Z)); CDP-DG(16:1(9Z)/28:1(11Z)); CL(10:0/16:1(11Z)/16:1(9Z)/28:1(11Z)); Coenzyme A; Cytidine monophosphate; Cytidine triphosphate; Glycerol 3-phosphate; Glycerone phosphate; Hydrogen Ion; NADP; NADPH; PA(10:0/16:1(11Z)); PG(16:0/16:0); PGP(16:0/16:0); Palmityl-CoA; Phosphate; Pyrophosphate; Water

## References
PMID 8196651, PMID 7961476, PMID 15210723, PMID 7476212, PMID 8789261, PMID 9169874, PMID 11544256, PMID 8196765, PMID 24374639, PMID 7608137, PMID 1332308, PMID 8972579, PMID 8203164

Pathway: Cardiolipin Biosynthesis CL(10:0/16:1(11Z)/16:1(9Z)/28:1(11Z)) (SMP0004564, PW005362)